One subsystem of 2774_or_mb1_mdr_rdr_dp_mb2_lib_bz_fix (JorgeAEP/JorgeEspejel_MasterThesis), a genome-scale metabolic model of an organism or community that the file does not name: 25 reactions and 24 genes.
The model file names no subsystems; reactions are grouped by the subsystem or pathway that their identifiers have in BiGG, VMH, KEGG or MetaCyc, so a group may be only a fragment of its pathway.

1. Acetaldehyde reversible transport
   Acetaldehyde [extracellular space] <-> Acetaldehyde [cytosol]
   Genes: none (spontaneous)

2. Transport of N-Acetyl-L-Glutamate, Diffusion
   N-Acetyl-L-glutamate [cytosol] <-> N-Acetyl-L-glutamate [extracellular space]

3. 2 oxoglutarate reversible transport via symport
   2-Oxoglutarate [extracellular space] + H+ [extracellular space] -> 2-Oxoglutarate [cytosol] + H+ [cytosol]
   Genes: LFDGHD_03095

4. L arganine reversible transport via proton symport
   L-Arginine [extracellular space] + H+ [extracellular space] -> L-Arginine [cytosol] + H+ [cytosol]
   Genes: LFDGHD_03092

5. Benzoate transport (diffusion)
   Benzoate [extracellular space] <-> Benzoate [cytosol]
   Genes: none (spontaneous)

6. Deoxyribose transport via ABC system
   ATP [cytosol] + Deoxyribose [extracellular space] + H2O [cytosol] -> ADP [cytosol] + Deoxyribose [cytosol] + H+ [cytosol] + Phosphate [cytosol]
   Genes: LFDGHD_03100 and LFDGHD_03755

7. Iron  II  transport
   Fe2+ [extracellular space] -> Fe2+ [cytosol]
   Genes: LFDGHD_01366 or LFDGHD_03432 or LFDGHD_03667

8. D-glucose transport in via proton symport
   D-Glucose [extracellular space] + H+ [extracellular space] -> D-Glucose [cytosol] + H+ [cytosol]
   Genes: LFDGHD_00484 or LFDGHD_00832

9. Glycerol transport via channel
   Glycerol [cytosol] <-> Glycerol [extracellular space]
   Genes: LFDGHD_02775

10. Guanine transport
   Guanine [extracellular space] <-> Guanine [cytosol]
   Genes: LFDGHD_02493

11. H2O transport via diffusion
   H2O [extracellular space] <-> H2O [cytosol]
   Genes: LFDGHD_00484 (can also be spontaneous)

12. Potassium reversible transport  via proton symport
   H+ [extracellular space] + Potassium [extracellular space] -> H+ [cytosol] + Potassium [cytosol]
   Genes: LFDGHD_04075

13. Lactose transport via proton symport
   H+ [extracellular space] + Lactose [extracellular space] -> H+ [cytosol] + Lactose [cytosol]

14. Sodium transport (uniport)
   Sodium [extracellular space] -> Sodium [cytosol]
   Genes: LFDGHD_00484 or LFDGHD_00567 or LFDGHD_02087 or LFDGHD_02474

15. Sodium proton antiporter  HNA is 11
   H+ [extracellular space] + Sodium [cytosol] -> H+ [cytosol] + Sodium [extracellular space]
   Genes: LFDGHD_00343 or LFDGHD_03599

16. Ammonia reversible transport
   Ammonium [extracellular space] <-> Ammonium [cytosol]
   Genes: LFDGHD_03188

17. NO transport (diffusion)
   Nitric oxide [extracellular space] <-> Nitric oxide [cytosol]

18. Phosphate reversible transport via symport
   H+ [extracellular space] + Phosphate [extracellular space] -> H+ [cytosol] + Phosphate [cytosol]
   Genes: LFDGHD_01591

19. L proline reversible transport via proton symport
   H+ [extracellular space] + L-Proline [extracellular space] -> H+ [cytosol] + L-Proline [cytosol]
   Genes: LFDGHD_00281 or LFDGHD_02532

20. Putrescine/ornithine antiporter
   Ornithine [cytosol] + Putrescine [extracellular space] <-> Ornithine [extracellular space] + Putrescine [cytosol]
   Genes: LFDGHD_04332

21. Spermidine transport in via proton antiport
   H+ [extracellular space] + Spermidine [cytosol] -> H+ [cytosol] + Spermidine [extracellular space]
   Genes: LFDGHD_01925

22. Succinate transport via proton symport
   H+ [extracellular space] + Succinate [extracellular space] -> H+ [cytosol] + Succinate [cytosol]
   Genes: LFDGHD_01401

23. Thymine reversible transport via facilated diffusion
   Thymine [extracellular space] <-> Thymine [cytosol]
   Genes: LFDGHD_02493

24. Uracil transport via facilated diffusion
   Uracil [extracellular space] <-> Uracil [cytosol]
   Genes: LFDGHD_02493

25. Urea transport via facilitate diffusion
   Urea [extracellular space] <-> Urea [cytosol]
   Genes: LFDGHD_00484 or LFDGHD_00567

Genes: LFDGHD_03095, LFDGHD_03092, LFDGHD_03100, LFDGHD_03755, LFDGHD_01366, LFDGHD_03432, LFDGHD_03667, LFDGHD_00484, LFDGHD_00832, LFDGHD_02775, LFDGHD_02493, LFDGHD_04075, LFDGHD_00567, LFDGHD_02087, LFDGHD_02474, LFDGHD_00343, LFDGHD_03599, LFDGHD_03188, LFDGHD_01591, LFDGHD_00281, LFDGHD_02532, LFDGHD_04332, LFDGHD_01925, LFDGHD_01401

Subsystem: Transport, extracellular